Pathway: Fatty acid biosynthesis - Cupriavidus necator H16
KEGG pathway reh00061
Organism: Cupriavidus necator H16 (Prokaryotes > Bacteria > Betaproteobacteria > Cupriavidus)
Derived from the reference map by orthology, which does not show that the pathway is active here.
Class: Metabolism > Lipid metabolism

[Fatty acid biosynthesis, elongation (module M00083, complete in this genome)]
Step 1: Acetyl-[acyl-carrier protein] + Malonyl-[acyl-carrier protein] => Acetoacetyl-[acp]. Acetyl-[acyl-carrier protein] + Malonyl-[acyl-carrier protein] <=> Acetoacetyl-[acp] + CO2 + Acyl-carrier protein (R04355, EC 2.3.1.179, 2.3.1.41). Catalysed by 3-oxoacyl-[acyl-carrier-protein] synthase I: fabB (H16_B1667); 3-oxoacyl-[acyl-carrier-protein] synthase II: fabF (H16_A2565).
Step 2: Acetoacetyl-[acp] <=> (3R)-3-Hydroxybutanoyl-[acyl-carrier protein]. (3R)-3-Hydroxybutanoyl-[acyl-carrier protein] + NADP+ <=> Acetoacetyl-[acp] + NADPH + H+ (R04533, EC 1.1.1.100). Catalysed by 3-oxoacyl-[acyl-carrier protein] reductase: h16_A0743 (H16_A0743), h16_A0849 (H16_A0849), h16_A0931 (H16_A0931), h16_A1287 (H16_A1287), h16_A2473 (H16_A2473), fabG (H16_A2567), h16_A3164 (H16_A3164), h16_B0101 (H16_B0101), h16_B0361 (H16_B0361), h16_B0385 (H16_B0385), h16_B1834 (H16_B1834), h16_B2510 (H16_B2510).
Step 3: (3R)-3-Hydroxybutanoyl-[acyl-carrier protein] <=> But-2-enoyl-[acyl-carrier protein]. (3R)-3-Hydroxybutanoyl-[acyl-carrier protein] <=> But-2-enoyl-[acyl-carrier protein] + H2O (R04428, EC 4.2.1.59). Catalysed by 3-hydroxyacyl-[acyl-carrier-protein] dehydratase: h16_A2044 (H16_A2044).
Step 4: But-2-enoyl-[acyl-carrier protein] <=> Butyryl-[acp]. Butyryl-[acp] + NAD+ <=> But-2-enoyl-[acyl-carrier protein] + NADH + H+ (R04429, EC 1.3.1.9). Catalysed by enoyl-[acyl-carrier protein] reductase I: fabI1 (H16_A2410), fabI2 (H16_B1629). Alternatively: Butyryl-[acp] + NADP+ <=> But-2-enoyl-[acyl-carrier protein] + NADPH + H+ (R04430, EC 1.3.1.10). Catalysed by enoyl-[acyl-carrier protein] reductase I: fabI1, fabI2.
Step 5: Butyryl-[acp] + Malonyl-[acyl-carrier protein] => 3-Oxohexanoyl-[acp]. Butyryl-[acp] + Malonyl-[acyl-carrier protein] <=> 3-Oxohexanoyl-[acp] + CO2 + Acyl-carrier protein (R04952, EC 2.3.1.179, 2.3.1.41). Catalysed by 3-oxoacyl-[acyl-carrier-protein] synthase I: fabB; 3-oxoacyl-[acyl-carrier-protein] synthase II: fabF.
Step 6: 3-Oxohexanoyl-[acp] <=> (3R)-3-Hydroxyhexanoyl-[acyl-carrier protein]. (3R)-3-Hydroxyhexanoyl-[acyl-carrier protein] + NADP+ <=> 3-Oxohexanoyl-[acp] + NADPH + H+ (R04953, EC 1.1.1.100). Catalysed by 3-oxoacyl-[acyl-carrier protein] reductase: h16_A0743, h16_A0849, h16_A0931, h16_A1287, h16_A2473, fabG, h16_A3164, h16_B0101, h16_B0361, h16_B0385, h16_B1834, h16_B2510.
Step 7: (3R)-3-Hydroxyhexanoyl-[acyl-carrier protein] <=> trans-Hex-2-enoyl-[acp]. (3R)-3-Hydroxyhexanoyl-[acyl-carrier protein] <=> trans-Hex-2-enoyl-[acp] + H2O (R04954, EC 4.2.1.59). Catalysed by 3-hydroxyacyl-[acyl-carrier-protein] dehydratase: h16_A2044.
Step 8: trans-Hex-2-enoyl-[acp] <=> Hexanoyl-[acp]. Hexanoyl-[acp] + NAD+ <=> trans-Hex-2-enoyl-[acp] + NADH + H+ (R04955, EC 1.3.1.9). Catalysed by enoyl-[acyl-carrier protein] reductase I: fabI1, fabI2. Alternatively: Hexanoyl-[acp] + NADP+ <=> trans-Hex-2-enoyl-[acp] + NADPH + H+ (R04956, EC 1.3.1.10). Catalysed by enoyl-[acyl-carrier protein] reductase I: fabI1, fabI2.
Step 9: Hexanoyl-[acp] + Malonyl-[acyl-carrier protein] => 3-Oxooctanoyl-[acp]. Hexanoyl-[acp] + Malonyl-[acyl-carrier protein] <=> 3-Oxooctanoyl-[acp] + CO2 + Acyl-carrier protein (R04957, EC 2.3.1.179, 2.3.1.41). Catalysed by 3-oxoacyl-[acyl-carrier-protein] synthase I: fabB; 3-oxoacyl-[acyl-carrier-protein] synthase II: fabF.
Step 10: 3-Oxooctanoyl-[acp] <=> (3R)-3-Hydroxyoctanoyl-[acyl-carrier protein]. (3R)-3-Hydroxyoctanoyl-[acyl-carrier protein] + NADP+ <=> 3-Oxooctanoyl-[acp] + NADPH + H+ (R04536, EC 1.1.1.100). Catalysed by 3-oxoacyl-[acyl-carrier protein] reductase: h16_A0743, h16_A0849, h16_A0931, h16_A1287, h16_A2473, fabG, h16_A3164, h16_B0101, h16_B0361, h16_B0385, h16_B1834, h16_B2510.
Step 11: (3R)-3-Hydroxyoctanoyl-[acyl-carrier protein] <=> trans-Oct-2-enoyl-[acp]. (3R)-3-Hydroxyoctanoyl-[acyl-carrier protein] <=> trans-Oct-2-enoyl-[acp] + H2O (R04537, EC 4.2.1.59). Catalysed by 3-hydroxyacyl-[acyl-carrier-protein] dehydratase: h16_A2044.
Step 12: trans-Oct-2-enoyl-[acp] <=> Octanoyl-[acp]. Octanoyl-[acp] + NAD+ <=> trans-Oct-2-enoyl-[acp] + NADH + H+ (R04958, EC 1.3.1.9). Catalysed by enoyl-[acyl-carrier protein] reductase I: fabI1, fabI2. Alternatively: Octanoyl-[acp] + NADP+ <=> trans-Oct-2-enoyl-[acp] + NADPH + H+ (R04959, EC 1.3.1.10). Catalysed by enoyl-[acyl-carrier protein] reductase I: fabI1, fabI2.
Step 13: Octanoyl-[acp] + Malonyl-[acyl-carrier protein] => 3-Oxodecanoyl-[acp]. Octanoyl-[acp] + Malonyl-[acyl-carrier protein] <=> 3-Oxodecanoyl-[acp] + CO2 + Acyl-carrier protein (R04960, EC 2.3.1.179, 2.3.1.41). Catalysed by 3-oxoacyl-[acyl-carrier-protein] synthase I: fabB; 3-oxoacyl-[acyl-carrier-protein] synthase II: fabF.
Step 14: 3-Oxodecanoyl-[acp] <=> (3R)-3-Hydroxydecanoyl-[acyl-carrier protein]. (3R)-3-Hydroxydecanoyl-[acyl-carrier protein] + NADP+ <=> 3-Oxodecanoyl-[acp] + NADPH (R04534, EC 1.1.1.100). Catalysed by 3-oxoacyl-[acyl-carrier protein] reductase: h16_A0743, h16_A0849, h16_A0931, h16_A1287, h16_A2473, fabG, h16_A3164, h16_B0101, h16_B0361, h16_B0385, h16_B1834, h16_B2510.
Step 15: (3R)-3-Hydroxydecanoyl-[acyl-carrier protein] <=> trans-Dec-2-enoyl-[acp]. (3R)-3-Hydroxydecanoyl-[acyl-carrier protein] <=> trans-Dec-2-enoyl-[acp] + H2O (R04535, EC 4.2.1.59). Catalysed by 3-hydroxyacyl-[acyl-carrier-protein] dehydratase: h16_A2044.
Step 16: trans-Dec-2-enoyl-[acp] <=> Decanoyl-[acp]. Decanoyl-[acp] + NAD+ <=> trans-Dec-2-enoyl-[acp] + NADH + H+ (R04961, EC 1.3.1.9). Catalysed by enoyl-[acyl-carrier protein] reductase I: fabI1, fabI2. Alternatively: Decanoyl-[acp] + NADP+ <=> trans-Dec-2-enoyl-[acp] + NADPH + H+ (R04962, EC 1.3.1.10). Catalysed by enoyl-[acyl-carrier protein] reductase I: fabI1, fabI2.
Step 17: Decanoyl-[acp] + Malonyl-[acyl-carrier protein] => 3-Oxododecanoyl-[acp]. Decanoyl-[acp] + Malonyl-[acyl-carrier protein] <=> 3-Oxododecanoyl-[acp] + CO2 + Acyl-carrier protein (R04963, EC 2.3.1.179, 2.3.1.41). Catalysed by 3-oxoacyl-[acyl-carrier-protein] synthase I: fabB; 3-oxoacyl-[acyl-carrier-protein] synthase II: fabF.
Step 18: 3-Oxododecanoyl-[acp] <=> (3R)-3-Hydroxydodecanoyl-[acyl-carrier protein]. (3R)-3-Hydroxydodecanoyl-[acyl-carrier protein] + NADP+ <=> 3-Oxododecanoyl-[acp] + NADPH + H+ (R04964, EC 1.1.1.100). Catalysed by 3-oxoacyl-[acyl-carrier protein] reductase: h16_A0743, h16_A0849, h16_A0931, h16_A1287, h16_A2473, fabG, h16_A3164, h16_B0101, h16_B0361, h16_B0385, h16_B1834, h16_B2510.
Step 19: (3R)-3-Hydroxydodecanoyl-[acyl-carrier protein] <=> trans-Dodec-2-enoyl-[acp]. (3R)-3-Hydroxydodecanoyl-[acyl-carrier protein] <=> trans-Dodec-2-enoyl-[acp] + H2O (R04965, EC 4.2.1.59). Catalysed by 3-hydroxyacyl-[acyl-carrier-protein] dehydratase: h16_A2044.
Step 20: trans-Dodec-2-enoyl-[acp] <=> Dodecanoyl-[acyl-carrier protein]. Dodecanoyl-[acyl-carrier protein] + NAD+ <=> trans-Dodec-2-enoyl-[acp] + NADH + H+ (R04724, EC 1.3.1.9). Catalysed by enoyl-[acyl-carrier protein] reductase I: fabI1, fabI2. Alternatively: Dodecanoyl-[acyl-carrier protein] + NADP+ <=> trans-Dodec-2-enoyl-[acp] + NADPH + H+ (R04725, EC 1.3.1.10). Catalysed by enoyl-[acyl-carrier protein] reductase I: fabI1, fabI2.
Step 21: Dodecanoyl-[acyl-carrier protein] + Malonyl-[acyl-carrier protein] => 3-Oxotetradecanoyl-[acp]. Dodecanoyl-[acyl-carrier protein] + Malonyl-[acyl-carrier protein] <=> 3-Oxotetradecanoyl-[acp] + CO2 + Acyl-carrier protein (R04726, EC 2.3.1.179, 2.3.1.41). Catalysed by 3-oxoacyl-[acyl-carrier-protein] synthase I: fabB; 3-oxoacyl-[acyl-carrier-protein] synthase II: fabF.
Step 22: 3-Oxotetradecanoyl-[acp] <=> (3R)-3-Hydroxytetradecanoyl-[acyl-carrier protein]. (3R)-3-Hydroxytetradecanoyl-[acyl-carrier protein] + NADP+ <=> 3-Oxotetradecanoyl-[acp] + NADPH + H+ (R04566, EC 1.1.1.100). Catalysed by 3-oxoacyl-[acyl-carrier protein] reductase: h16_A0743, h16_A0849, h16_A0931, h16_A1287, h16_A2473, fabG, h16_A3164, h16_B0101, h16_B0361, h16_B0385, h16_B1834, h16_B2510.
Step 23: (3R)-3-Hydroxytetradecanoyl-[acyl-carrier protein] <=> trans-Tetradec-2-enoyl-[acp]. (3R)-3-Hydroxytetradecanoyl-[acyl-carrier protein] <=> trans-Tetradec-2-enoyl-[acp] + H2O (R04568, EC 4.2.1.59). Catalysed by 3-hydroxyacyl-[acyl-carrier-protein] dehydratase: h16_A2044.
Step 24: trans-Tetradec-2-enoyl-[acp] <=> Tetradecanoyl-[acp]. Tetradecanoyl-[acp] + NAD+ <=> trans-Tetradec-2-enoyl-[acp] + NADH + H+ (R04966, EC 1.3.1.9). Catalysed by enoyl-[acyl-carrier protein] reductase I: fabI1, fabI2. Alternatively: Tetradecanoyl-[acp] + NADP+ <=> trans-Tetradec-2-enoyl-[acp] + NADPH + H+ (R04967, EC 1.3.1.10). Catalysed by enoyl-[acyl-carrier protein] reductase I: fabI1, fabI2.
Step 25: Tetradecanoyl-[acp] + Malonyl-[acyl-carrier protein] => 3-Oxohexadecanoyl-[acp]. Tetradecanoyl-[acp] + Malonyl-[acyl-carrier protein] <=> 3-Oxohexadecanoyl-[acp] + CO2 + Acyl-carrier protein (R04968, EC 2.3.1.179, 2.3.1.41). Catalysed by 3-oxoacyl-[acyl-carrier-protein] synthase I: fabB; 3-oxoacyl-[acyl-carrier-protein] synthase II: fabF.
Step 26: 3-Oxohexadecanoyl-[acp] <=> (3R)-3-Hydroxypalmitoyl-[acyl-carrier protein]. (3R)-3-Hydroxypalmitoyl-[acyl-carrier protein] + NADP+ <=> 3-Oxohexadecanoyl-[acp] + NADPH + H+ (R04543, EC 1.1.1.100). Catalysed by 3-oxoacyl-[acyl-carrier protein] reductase: h16_A0743, h16_A0849, h16_A0931, h16_A1287, h16_A2473, fabG, h16_A3164, h16_B0101, h16_B0361, h16_B0385, h16_B1834, h16_B2510.
Step 27: (3R)-3-Hydroxypalmitoyl-[acyl-carrier protein] <=> trans-Hexadec-2-enoyl-[acp]. (3R)-3-Hydroxypalmitoyl-[acyl-carrier protein] <=> trans-Hexadec-2-enoyl-[acp] + H2O (R04544, EC 4.2.1.59). Catalysed by 3-hydroxyacyl-[acyl-carrier-protein] dehydratase: h16_A2044.
Step 28: trans-Hexadec-2-enoyl-[acp] <=> Hexadecanoyl-[acp]. Hexadecanoyl-[acp] + NAD+ <=> trans-Hexadec-2-enoyl-[acp] + NADH + H+ (R04969, EC 1.3.1.9). Catalysed by enoyl-[acyl-carrier protein] reductase I: fabI1, fabI2. Alternatively: Hexadecanoyl-[acp] + NADP+ <=> trans-Hexadec-2-enoyl-[acp] + NADPH + H+ (R04970, EC 1.3.1.10). Catalysed by enoyl-[acyl-carrier protein] reductase I: fabI1, fabI2.

[Fatty acid biosynthesis, initiation (module M00082, complete in this genome)]
Step 1: Acetyl-CoA <=> Malonyl-CoA. ATP + Acetyl-CoA + HCO3- <=> ADP + Orthophosphate + Malonyl-CoA (R00742, EC 6.4.1.2). Catalysed by acetyl-CoA carboxylase, biotin carboxylase subunit: accC2 (H16_A3172); acetyl-CoA carboxylase carboxyl transferase subunit alpha: accA1 (H16_A1223); acetyl-CoA carboxylase carboxyl transferase subunit beta: accD (H16_A2611); acetyl-CoA carboxylase biotin carboxyl carrier protein: accB (H16_A3171); acetyl-CoA/propionyl-CoA/long-chain acyl-CoA carboxylase, biotin carboxylase, biotin carboxyl carrier protein: h16_B1757 (H16_B1757).
Step 2: Malonyl-CoA => Malonyl-[acyl-carrier protein]. Malonyl-CoA + Acyl-carrier protein <=> CoA + Malonyl-[acyl-carrier protein] (R01626, EC 2.3.1.39). Catalysed by [acyl-carrier-protein] S-malonyltransferase: fabD (H16_A2568).
Step 3: From the substrate of step 1: Acetyl-CoA => Acetyl-[acyl-carrier protein]. Reaction R01624. No gene is listed for this step.
Step 4: Acetyl-[acyl-carrier protein] + Malonyl-[acyl-carrier protein] => Acetoacetyl-[acp]. Reaction R04355 (fabB, fabF), as in step 1 of module M00083.
- Alternative to steps 3-4: Acetyl-CoA + Malonyl-[acyl-carrier protein] => Acetoacetyl-[acp]. Acetyl-CoA + Malonyl-[acyl-carrier protein] <=> Acetoacetyl-[acp] + CoA + CO2 (R10707, EC 2.3.1.180). Catalysed by 3-oxoacyl-[acyl-carrier-protein] synthase III: fabH (H16_A2569).

[Further reactions]
- Hexadecanoic acid => Palmitoyl-CoA. ATP + Hexadecanoic acid + CoA <=> AMP + Palmitoyl-CoA + Diphosphate (R01280, EC 6.2.1.3). Catalysed by long-chain-fatty-acid---CoA ligase: h16_A0285 (H16_A0285), h16_A1295 (H16_A1295), h16_A2150 (H16_A2150), h16_A2947 (H16_A2947), fadD3 (H16_A3288), h16_A3351 (H16_A3351), h16_B0677 (H16_B0677), h16_B1373 (H16_B1373), fadD1 (PHG399).
- Acyl-[acyl-carrier protein] + Malonyl-[acyl-carrier protein] => 3-Oxoacyl-[acyl-carrier protein]. Acyl-[acyl-carrier protein] + Malonyl-[acyl-carrier protein] <=> 3-Oxoacyl-[acyl-carrier protein] + CO2 + Acyl-carrier protein (R02768, EC 2.3.1.179, 2.3.1.41). Catalysed by 3-oxoacyl-[acyl-carrier-protein] synthase I: fabB; 3-oxoacyl-[acyl-carrier-protein] synthase II: fabF.
- 3-Oxoacyl-[acyl-carrier protein] <=> (3R)-3-Hydroxyacyl-[acyl-carrier protein]. (3R)-3-Hydroxyacyl-[acyl-carrier protein] + NADP+ <=> 3-Oxoacyl-[acyl-carrier protein] + NADPH + H+ (R02767, EC 1.1.1.100). Catalysed by 3-oxoacyl-[acyl-carrier protein] reductase: h16_A0743, h16_A0849, h16_A0931, h16_A1287, h16_A2473, fabG, h16_A3164, h16_B0101, h16_B0361, h16_B0385, h16_B1834, h16_B2510.
- (3R)-3-Hydroxyacyl-[acyl-carrier protein] <=> trans-2,3-Dehydroacyl-[acyl-carrier protein]. (3R)-3-Hydroxyacyl-[acyl-carrier protein] <=> trans-2,3-Dehydroacyl-[acyl-carrier protein] + H2O (R10208, EC 4.2.1.59). Catalysed by 3-hydroxyacyl-[acyl-carrier-protein] dehydratase: h16_A2044.
- trans-2,3-Dehydroacyl-[acyl-carrier protein] <=> Acyl-[acyl-carrier protein]. Acyl-[acyl-carrier protein] + NAD+ <=> trans-2,3-Dehydroacyl-[acyl-carrier protein] + NADH + H+ (R01403, EC 1.3.1.9). Catalysed by enoyl-[acyl-carrier protein] reductase I: fabI1, fabI2.
- trans-2,3-Dehydroacyl-[acyl-carrier protein] <=> Acyl-[acyl-carrier protein]. Acyl-[acyl-carrier protein] + NADP+ <=> trans-2,3-Dehydroacyl-[acyl-carrier protein] + NADPH + H+ (R01404, EC 1.3.1.10). Catalysed by enoyl-[acyl-carrier protein] reductase I: fabI1, fabI2.
- Hexadecanoyl-[acp] + Malonyl-[acyl-carrier protein] => 3-Oxostearoyl-[acp]. Hexadecanoyl-[acp] + Malonyl-[acyl-carrier protein] <=> 3-Oxostearoyl-[acp] + Acyl-carrier protein + CO2 (R07762, EC 2.3.1.179, 2.3.1.41). Catalysed by 3-oxoacyl-[acyl-carrier-protein] synthase I: fabB; 3-oxoacyl-[acyl-carrier-protein] synthase II: fabF.
- 3-Oxostearoyl-[acp] <=> (3R)-3-Hydroxyoctadecanoyl-[acyl-carrier protein]. 3-Oxostearoyl-[acp] + NADPH + H+ <=> (3R)-3-Hydroxyoctadecanoyl-[acyl-carrier protein] + NADP+ (R07763, EC 1.1.1.100). Catalysed by 3-oxoacyl-[acyl-carrier protein] reductase: h16_A0743, h16_A0849, h16_A0931, h16_A1287, h16_A2473, fabG, h16_A3164, h16_B0101, h16_B0361, h16_B0385, h16_B1834, h16_B2510.
- (3R)-3-Hydroxyoctadecanoyl-[acyl-carrier protein] <=> (2E)-Octadecenoyl-[acp]. (3R)-3-Hydroxyoctadecanoyl-[acyl-carrier protein] <=> (2E)-Octadecenoyl-[acp] + H2O (R07764, EC 2.3.1.-, 4.2.1.-). Catalysed by 3-hydroxyacyl-[acyl-carrier-protein] dehydratase: h16_A2044.
- (2E)-Octadecenoyl-[acp] <=> Octadecanoyl-[acyl-carrier protein]. (2E)-Octadecenoyl-[acp] + NADH + H+ <=> Octadecanoyl-[acyl-carrier protein] + NAD+ (R07765, EC 1.3.1.9). Catalysed by enoyl-[acyl-carrier protein] reductase I: fabI1, fabI2.
- Long-chain fatty acid => Long-chain acyl-CoA. ATP + Long-chain fatty acid + CoA <=> AMP + Diphosphate + Long-chain acyl-CoA (R00390, EC 6.2.1.3). Catalysed by long-chain-fatty-acid---CoA ligase: h16_A0285, h16_A1295, h16_A2150, h16_A2947, fadD3, h16_A3351, h16_B0677, h16_B1373, fadD1.

[Modules complete in this genome]
- beta-Oxidation, acyl-CoA synthesis (M00086)
- Fatty acid biosynthesis, initiation (M00082)
- Fatty acid biosynthesis, elongation (M00083)
